Cardiolipin Biosynthesis CL(10:0/a-15:0/17:0/a-25:0) (SMP0179628)

Organism: Homo sapiens
Category: Metabolic

Summary
Cardiolipin (CL) is an important component of the inner mitochondrial membrane where it constitutes about 20% of the total lipid composition. It is essential for the optimal function of numerous enzymes that are involved in mitochondrial energy metabolism (Wikipedia). Cardiolipin biosynthesis occurs mainly in the mitochondria, but there also exists an alternative synthesis route for CDP-diacylglycerol that takes place in the endoplasmic reticulum. This second route may supplement this pathway. All membrane-localized enzymes are coloured dark green in the image. First, dihydroxyacetone phosphate (or glycerone phosphate) from glycolysis is used by the cytosolic enzyme glycerol-3-phosphate dehydrogenase [NAD(+)] to synthesize sn-glycerol 3-phosphate. Second, the mitochondrial outer membrane enzyme glycerol-3-phosphate acyltransferase esterifies an acyl-group to the sn-1 position of sn-glycerol 3-phosphate to form 1-acyl-sn-glycerol 3-phosphate (lysophosphatidic acid or LPA). Third, the enzyme 1-acyl-sn-glycerol-3-phosphate acyltransferase converts LPA into phosphatidic acid (PA or 1,2-diacyl-sn-glycerol 3-phosphate) by esterifying an acyl-group to the sn-2 position of the glycerol backbone. PA is then transferred to the inner mitochondrial membrane to continue cardiolipin synthesis. Fourth, magnesium-dependent phosphatidate cytidylyltransferase catalyzes the conversion of PA into CDP-diacylglycerol. Fifth, CDP-diacylglycerol--glycerol-3-phosphate 3-phosphatidyltransferase synthesizes phosphatidylglycerophosphate (PGP). Sixth, phosphatidylglycerophosphatase and protein-tyrosine phosphatase dephosphorylates PGP to form phosphatidylglycerol (PG). Last, cardiolipin synthase catalyzes the synthesis of cardiolipin by transferring a phosphatidyl group from a second CDP-diacylglycerol to PG. It requires a divalent metal cation cofactor.

References
PMID 16678169, PMID 21173190, PMID 22409430, PMID 18238778, PMID 16460752, PMID 24549054, PMID 7772607, PMID 14702039, PMID 17974005